Escherichia_coli_O85:H1_strain_03-3638_SEED_model (emmamglass/reconstructor): Pantothenate and CoA biosynthesis
Organism: Escherichia coli O85:H1
13 reactions and 10 genes.
The model file names no subsystems; reactions are grouped by the subsystem or pathway that their identifiers have in BiGG, VMH, KEGG or MetaCyc, so a group may be only a fragment of its pathway.

1. 2,3-Dihydroxy-3-methylbutanoate hydro-lyase (rxn00898_c0), EC 4.2.1.9
   2,3-Dihydroxy-isovalerate => H2O + 3-Methyl-2-oxobutanoate  (cytosol_0)
   Genes: fig|2848143.3.peg.2875

2. 5 10 Methylenetetrahydrofolate 3 methyl 2 oxobutanoate hydroxymethyltransferase (rxn00912_c0), EC 2.1.2.11
   H2O + 3-Methyl-2-oxobutanoate + 5-10-Methylenetetrahydrofolate <=> Tetrahydrofolate + 2-Dehydropantoate  (cytosol_0)
   Genes: fig|2848143.3.peg.1922 or fig|2848143.3.peg.2625

3. Pantoate NADP plus 2 oxidoreductase (rxn01790_c0), EC 1.1.1.169
   NADP + Pantoate <=> NADPH + H+ + 2-Dehydropantoate  (cytosol_0)
   Genes: fig|2848143.3.peg.1579 or fig|2848143.3.peg.1579

4. [Acyl-carrier-protein] 4'-pantetheine-phosphohydrolase (rxn06022_c0), EC 3.1.4.14
   H2O + ACP <=> 2 H+ + Phosphopantetheine + apo-ACP  (cytosol_0)
   Genes: fig|2848143.3.peg.1600

5. ATP:pantetheine-4'-phosphate adenylyltransferase (rxn02175_c0), EC 2.7.7.3
   ATP + Phosphopantetheine <=> PPi + Dephospho-CoA  (cytosol_0)
   Genes: fig|2848143.3.peg.3067

6. ATP:dephospho-CoA 3'-phosphotransferase (rxn00100_c0), EC 2.7.1.24
   ATP + Dephospho-CoA => ADP + CoA + H+  (cytosol_0)
   Genes: fig|2848143.3.peg.1961

7. ATP:pantothenate 4'-phosphotransferase (rxn02128_c0), EC 2.7.1.33, 2.7.1.34
   ATP + Pantetheine <=> ADP + H+ + Phosphopantetheine  (cytosol_0)
   Genes: fig|2848143.3.peg.2653

8. pantetheine amidohydrolase (rxn02130_c0), EC 3.5.1.92
   H2O + Pantetheine <=> PAN + Cysteamine  (cytosol_0)
   Genes: fig|2848143.3.peg.269

9. ATP:pantothenate 4'-phosphotransferase (rxn12510_c0), EC 2.7.1.33
   ATP + PAN <=> ADP + H+ + 4-phosphopantothenate  (cytosol_0)
   Genes: fig|2848143.3.peg.2653 or fig|2848143.3.peg.2653

10. 4 Phosphopantothenate L cysteine ligase (rxn09177_c0), EC 6.3.2.5
   CTP + L-Cysteine + 4-phosphopantothenate => PPi + CMP + 2 H+ + (R)-4'-Phosphopantothenoyl-L-cysteine  (cytosol_0)
   Genes: fig|2848143.3.peg.3062

11. ATP:pantothenate 4'-phosphotransferase (rxn03047_c0), EC 2.7.1.33
   ATP + N-Pantothenoylcysteine <=> ADP + H+ + (R)-4'-Phosphopantothenoyl-L-cysteine  (cytosol_0)
   Genes: fig|2848143.3.peg.2653

12. N-[(R)-4'-Phosphopantothenoyl]-L-cysteine carboxy-lyase (rxn02341_c0), EC 4.1.1.36
   H+ + (R)-4'-Phosphopantothenoyl-L-cysteine => CO2 + Phosphopantetheine  (cytosol_0)
   Genes: fig|2848143.3.peg.3062 and fig|2848143.3.peg.3062

13. 4 Phosphopantothenate L cysteine ligase (rxn12512_c0), EC 6.3.2.5, 6.3.2.51
   ATP + L-Cysteine + 4-phosphopantothenate => PPi + AMP + 2 H+ + (R)-4'-Phosphopantothenoyl-L-cysteine  (cytosol_0)
   Genes: fig|2848143.3.peg.3062

Genes: fig|2848143.3.peg.3062, fig|2848143.3.peg.2875, fig|2848143.3.peg.1961, fig|2848143.3.peg.3067, fig|2848143.3.peg.1600, fig|2848143.3.peg.2653, fig|2848143.3.peg.269, fig|2848143.3.peg.1579, fig|2848143.3.peg.1922, fig|2848143.3.peg.2625